# Thiamine metabolism - Mesomycoplasma hyopneumoniae 7422
KEGG pathway mhyo00730
Organism: Mesomycoplasma hyopneumoniae 7422 (Prokaryotes > Bacteria > Mycoplasmatota > Mesomycoplasma)
Derived from the reference map by orthology, which does not show that the pathway is active here.
Class: Metabolism > Metabolism of cofactors and vitamins

## Reactions
- Thiamin monophosphate => Thiamine. Thiamin monophosphate + H2O <=> Thiamine + Orthophosphate (R02135, EC 3.1.3.100). Catalysed by ribosome biogenesis GTPase / thiamine phosphate phosphatase: MHL_0611.
- Thiamin diphosphate => Thiamin monophosphate. Thiamin diphosphate + H2O <=> Thiamin monophosphate + Orthophosphate (R00615, EC 3.6.1.-). Catalysed by ribosome biogenesis GTPase / thiamine phosphate phosphatase: MHL_0611.
- Thiamin diphosphate => Thiamin triphosphate. Thiamin diphosphate + ADP <=> Thiamin triphosphate + AMP (R11319, EC 2.7.4.3). Catalysed by adenylate kinase: MHL_0660.
